One subsystem of AGORA2 Erysipelotrichaceae nov ERR1204057, a genome-scale metabolic model of Erysipelotrichaceae nov ERR1204057, version 2.01: 7 reactions and 6 genes.

1. Erythrose 4-phosphate dehydrogenase, EC 1.2.1.72
   D-Erythrose 4-phosphate + H2O + NAD+ <-> 4-Phospho-D-erythronate + 2 H+ + NADH  (cytosol)
   Genes: ERR1204057.contigs.RAST.CDS.435
   MetaNetX MNXR1822

2. Pyridoxine biosynthesis glutamine amidotransferase, EC 2.4.2.-
   Glyceraldehyde 3-phosphate + L-glutamine + D-ribulose 5-phosphate(2-) -> L-glutamate + 3 H2O + H+ + phosphate + Pyridoxal 5-phosphate  (cytosol)
   Genes: ERR1204057.contigs.RAST.CDS.808 or ERR1204057.contigs.RAST.CDS.807
   MetaNetX MNXR79873

3. O-Phospho-4-hydroxy-L-threonine:2-oxoglutarate aminotransferase, EC 2.6.1.52
   L-glutamate + 2-Oxo-3-hydroxy-4-phosphobutanoate <-> 2-Oxoglutarate + O-Phospho-4-hydroxy-L-threonine  (cytosol)
   Genes: ERR1204057.contigs.RAST.CDS.1024
   MetaNetX MNXR32039

4. 4-Hydroxy-L-threonine synthase, EC 4.2.3.1
   H2O + O-Phospho-4-hydroxy-L-threonine -> 4-Hydroxy-L-threonine + phosphate  (cytosol)
   Genes: ERR1204057.contigs.RAST.CDS.2838
   MetaNetX MNXR239

5. Pyridoxamine Kinase, EC 2.7.1.35
   ATP + Pyridoxamine -> ADP + H+ + Pyridoxamine 5-phosphate  (cytosol)
   Genes: ERR1204057.contigs.RAST.CDS.978
   Rhea 25107; KEGG R02493; MetaNetX MNXR103357

6. Pyridoxal Kinase, EC 2.7.1.35
   ATP + Pyridoxal -> ADP + H+ + Pyridoxal 5-phosphate  (cytosol)
   Genes: ERR1204057.contigs.RAST.CDS.978
   Rhea 10227; KEGG R00174; MetaNetX MNXR103361

7. Pyridoxine Kinase, EC 2.7.1.35
   ATP + Pyridoxine -> ADP + H+ + Pyridoxine 5-phosphate  (cytosol)
   Genes: ERR1204057.contigs.RAST.CDS.978
   Rhea 25111; KEGG R01909; MetaNetX MNXR103362

Subsystem: Vitamin B6 metabolism